reannotated_base_v3 (JBEI/OMG): Pyrimidine metabolism
Organism: an organism or community that the file does not name
20 reactions and 27 genes.
The model file names no subsystems; reactions are grouped by the subsystem or pathway that their identifiers have in BiGG, VMH, KEGG or MetaCyc, so a group may be only a fragment of its pathway.

reaction | equation | compartment | EC | gene rule | PMID
orotidine-5'-phosphate carboxy-lyase (UMP-forming) | Orotidylic acid <=> CO2 + UMP | cytosol | 4.1.1.23 | Pd630_LPD09003710 | -
UMP diphosphorylase | PPi + UMP <=> Uracil + PRPP | cytosol | 2.4.2.9 | Pd630_LPD130153 and (Pd630_LPD110870 or Pd630_LPD0906104) | -
uracil hydro-lyase (adding D-ribose 5-phosphate;pseudouridine-5'-phosphate-forming) | Uracil + ribose-5-phosphate <=> H2O + Pseudouridine 5'-phosphate | cytosol | 3.2.-.-, 4.2.1.70 | Pd630_LPD140362 and unknown genes and Pd630_LPD09004821 and unknown genes | -
OROPRIBTRANS-RXN.e | PPi + Orotidylic acid <=> PRPP + Orotate | cytosol | 2.4.2.10 | Pd630_LPD101237 or Pd630_LPD0902284 | -
(S)-dihydroorotate:quinone oxidoreductase | S-Dihydroorotate + C15602 <=> Orotate + p-Hydroquinone | cytosol | - | - | -
UMP kinase, nuclear | ATP + UMP <=> ADP + UDP | cytosol | 2.7.4.14, 2.7.4.22, 2.7.4.4 | (Pd630_LPD03661 or Pd630_LPD0904506) or Pd630_LPD09003712 | -
dihydroorotase | H2O + S-Dihydroorotate <=> N-Carbamoyl-L-aspartate | cytosol | 3.5.2.3 | Pd630_LPD130155 or Pd630_LPD0901974 | -
aspartate carbamoyltransferase, mitochondria | L-Aspartate + Carbamoylphosphate <=> Phosphate + N-Carbamoyl-L-aspartate | cytosol | 2.1.3.2 | Pd630_LPD130154 | -
CARBPSYN-RXN.w | H2O + 2 ATP + L-Glutamine + H2CO3 <=> 2 ADP + Phosphate + L-Glutamate + Carbamoylphosphate | cytosol | 6.3.5.5 | Pd630_LPD130157 and Pd630_LPD130159 | -
Cytidine aminohydrolase | H2O + Cytidine <=> NH3 + Uridine | cytosol | 3.5.4.5 | Pd630_LPD110860 or (Pd630_LPD160310 or Pd630_LPD0904595) | -
dUTP diphosphatase | H2O + dUTP <=> PPi + dUMP | cytosol | 3.6.1.19, 3.6.1.23 | Pd630_LPD120480 or Pd630_LPD0906877 | -
5,10-methylenetetrahydrofolate,NADPH:dUMP C-methyltransferase | NADPH + H+ + 5-10-Methylenetetrahydrofolate + dUMP <=> NADP + Tetrahydrofolate + dTMP | cytosol | 2.1.1.148 | - | -
DTMPKI-RXN.d | ATP + dTMP <=> ADP + dTDP | cytosol | 2.7.4.12, 2.7.4.9 | Pd630_LPD110948 | -
THYMIDYLATESYN-RXN.m | 5-10-Methylenetetrahydrofolate + dUMP <=> dTMP + Dihydrofolate | cytosol | 2.1.1.45 | Pd630_LPD1010419 | -
thymidine:phosphate deoxy-alpha-D-ribosyltransferase | Phosphate + Thymidine <=> Thymine + deoxyribose-1-phosphate | cytosol | 2.4.2.2, 2.4.2.4 | - | -
Cytidylate kinase | ATP + CMP <=> ADP + CDP | cytosol | 2.7.4.14, 2.7.4.25 | Pd630_LPD09004820 | -
ATP:cytidine 5'-phosphotransferase | ATP + Cytidine <=> ADP + CMP | cytosol | 2.7.1.-, 2.7.1.213, 2.7.1.48 | Pd630_LPD120534 | -
Barbiturate amidohydrolase | H2O + Malonylurea <=> Malonuric acid | cytosol | 3.5.2.1 | - | -
UTP:ammonia ligase (ADP-forming) | ATP + NH3 + UTP <=> ADP + Phosphate + CTP | cytosol | 6.3.4.2 | Pd630_LPD09004827 or Pd630_LPD09004844 | -
CTP aminohydrolase | H2O + CTP <=> NH3 + UTP | cytosol | 3.5.4.13 | - | -

Genes: Pd630_LPD130153, Pd630_LPD110870, Pd630_LPD0906104, Pd630_LPD09003710, Pd630_LPD130155, Pd630_LPD0901974, Pd630_LPD130157, Pd630_LPD130159, Pd630_LPD09004827, Pd630_LPD09004844, Pd630_LPD110948, Pd630_LPD110860, Pd630_LPD160310, Pd630_LPD0904595, Pd630_LPD101237, Pd630_LPD0902284, Pd630_LPD03661, Pd630_LPD0904506, Pd630_LPD09003712, Pd630_LPD130154, Pd630_LPD1010419, Pd630_LPD120480, Pd630_LPD0906877, Pd630_LPD140362, Pd630_LPD09004821, Pd630_LPD09004820, Pd630_LPD120534